A KEGG organism pathway
Organism: Aggregatibacter actinomycetemcomitans 624 (Prokaryotes > Bacteria > other Gammaproteobacteria > Aggregatibacter)
Projected from a reference pathway through KEGG orthologs, so not all of it need apply to this organism.

Reaction sequence 1 (genes listed for only part of it)
(1) D-Glucose 1-phosphate => UDP-glucose. UTP + D-Glucose 1-phosphate <=> Diphosphate + UDP-glucose (R00289, EC 2.7.7.9). Catalysed by UTP--glucose-1-phosphate uridylyltransferase: ACT75_05125.
(2) UDP-glucose => Amylose. Reaction R00292. No gene is listed for this step.
(3) From the substrate of step 1: D-Glucose 1-phosphate => ADP-glucose. ATP + D-Glucose 1-phosphate <=> Diphosphate + ADP-glucose (R00948, EC 2.7.7.27). Catalysed by glucose-1-phosphate adenylyltransferase: glgC (ACT75_00240).
(4) ADP-glucose => Amylose. ADP-glucose + Amylose <=> ADP + Amylose (R02421, EC 2.4.1.21). Catalysed by starch synthase: glgA (ACT75_00235).
(5) Amylose <=> Starch (R02110, EC 2.4.1.18). Catalysed by 1,4-alpha-glucan branching enzyme: ACT75_00250.

Further reactions
Starch => D-Glucose 1-phosphate. Starch + Orthophosphate <=> Amylose + D-Glucose 1-phosphate (R02111, EC 2.4.1.1). Catalysed by glycogen phosphorylase: ACT75_01235, ACT75_00230; 4-alpha-glucanotransferase: ACT75_01240; glycogen debranching enzyme: ACT75_00245.
D-Glucose 6-phosphate <=> D-Fructose 6-phosphate (R00771, EC 5.3.1.9). Catalysed by glucose-6-phosphate isomerase: ACT75_10960.
alpha,alpha-Trehalose => alpha,alpha'-Trehalose 6-phosphate. alpha,alpha-Trehalose + Protein N(pi)-phospho-L-histidine <=> alpha,alpha'-Trehalose 6-phosphate + Protein histidine (R02780, EC 2.7.1.201). Catalysed by sugar PTS system EIIA component: ACT75_10675.
Starch <=> Dextrin + Maltose (R02112, EC 3.2.1.1). Catalysed by alpha-amylase: malS (ACT75_11050).
Maltose => D-Glucose. Maltose + H2O <=> 2 D-Glucose (R00028, EC 3.2.1.20). Catalysed by alpha-glucosidase: ACT75_03500.
Maltose => Maltose 6'-phosphate. Protein N(pi)-phospho-L-histidine + Maltose <=> Protein histidine + Maltose 6'-phosphate (R04111, EC 2.7.1.208). Catalysed by sugar PTS system EIIA component: ACT75_10675.
Maltose => D-Glucose + Amylose. Amylose + n D-Glucose <=> n Maltose (R05196, EC 2.4.1.25). Catalysed by 4-alpha-glucanotransferase: ACT75_01240.
Maltodextrin => Maltose. Maltodextrin + H2O <=> Maltose (R11262, EC 3.2.1.1). Catalysed by alpha-amylase: malS.
Sucrose => D-Glucose + D-Fructose. Sucrose + H2O <=> D-Fructose + D-Glucose (R00801, EC 3.2.1.20). Catalysed by alpha-glucosidase: ACT75_03500.

The pathway described above: Starch and sucrose metabolism - Aggregatibacter actinomycetemcomitans 624
KEGG pathway aact00500
Class: Metabolism > Carbohydrate metabolism

Modules complete in this genome
Glycogen biosynthesis, glucose-1P => glycogen/starch (M00854)
